One subsystem of 38289.55 (emmamglass/Bacterial_Pathogens_GENRE_Database), a genome-scale metabolic model of Corynebacterium jeikeium: 10 reactions and 19 genes.
The model file names no subsystems; reactions are grouped by the subsystem or pathway that their identifiers have in BiGG, VMH, KEGG or MetaCyc, so a group may be only a fragment of its pathway.
Gene identifiers with a prefix, such as ret:RHE_CH00460, appear to be sequence matches in KEGG and can belong to other species.

reaction | equation | compartment | EC | gene rule | PMID
primary_alcohol:NAD+ oxidoreductase | 1-Alcohol + NAD <-> RCHO + NADH + H+ | cytosol | 1.1.1.1, 1.1.1.71 | ret:RHE_CH00460 or nzo:SAMEA4504057_0298 | -
Acetyl-Coa C-Acyltransferase, Putative / 3-Ketoacyl-Coa Thiolase, Putative | 2 Acetyl-CoA <-> Acetoacetyl-CoA + CoA | cytosol | 2.3.1.9 | coa:DR71_714 or coa:DR71_1569 or coa:DR71_926 | -
Long-Chain-3-Hydroxyacyl-Coa Dehydrogenase | NAD + (S)-3-Hydroxybutyryl-CoA <-> NADH + H+ + Acetoacetyl-CoA | cytosol | 1.1.1.211, 1.1.1.35 | cbw:RR42_s3042 or coa:DR71_927 | -
Butanoyl-CoA:oxygen 2-oxidoreductase | FAD + Butyryl-CoA <-> Crotonyl-CoA + FADH2 | cytosol | 1.3.3.6, 1.3.8.1, 1.3.99.- | psee:FRP1_20730 or rca:Rcas_1889 or coa:DR71_1321 or chy:CHY_1350 or coa:DR71_787 or ctc:CTC_01387 | -
Probable Enoyl-Coa Hydratase/Isomerase | H2O + Crotonyl-CoA <-> (S)-3-Hydroxybutyryl-CoA | cytosol | 4.2.1.-, 4.2.1.17, 4.2.1.55 | och:CES85_2560 or coa:DR71_550 or coa:DR71_888 or coa:DR71_638 or dex:HWD60_13890 or coa:DR71_927 | -
(S)-3-Hydroxybutanoyl-CoA 3-epimerase | (S)-3-Hydroxybutyryl-CoA <-> (R)-3-Hydroxybutanoyl-CoA | cytosol | 5.1.2.3 | coa:DR71_927 | -
Lauroyl-CoA:(acceptor) 2,3-oxidoreductase | (2E)-Dodecenoyl-CoA + FADH2 -> Lauroyl-CoA + FAD | cytosol | 1.3.3.6, 1.3.99.-, 1.3.99.13 | psee:FRP1_20730 or rca:Rcas_1889 or coa:DR71_1321 or coa:DR71_787 | -
Octanoyl-CoA:oxygen 2-oxidoreductase | (2E)-Octenoyl-CoA + FADH2 -> Octanoyl-CoA + FAD | cytosol | 1.3.3.6, 1.3.99.-, 1.3.99.13 | psee:FRP1_20730 or rca:Rcas_1889 or coa:DR71_1321 or coa:DR71_787 | -
Decanoyl-CoA:(acceptor) 2,3-oxidoreductase | (2E)-Decenoyl-CoA + FADH2 -> Decanoyl-CoA + FAD | cytosol | 1.3.3.6, 1.3.99.-, 1.3.99.13 | psee:FRP1_20730 or rca:Rcas_1889 or coa:DR71_1321 or coa:DR71_787 | -
Long-chain-fatty-acid:[acyl-carrier-protein] ligase (AMP-forming) | Higher fatty acid + ATP + ACP <-> PPi + AMP + H+ + Acyl-[acyl-carrier protein] | cytosol | 6.2.1.20 | vbs:EGM51_04405 | -

Genes: ret:RHE_CH00460, nzo:SAMEA4504057_0298, coa:DR71_714, coa:DR71_1569, coa:DR71_926, psee:FRP1_20730, rca:Rcas_1889, coa:DR71_1321, chy:CHY_1350, coa:DR71_787, ctc:CTC_01387, och:CES85_2560, coa:DR71_550, coa:DR71_888, coa:DR71_638, dex:HWD60_13890, coa:DR71_927, cbw:RR42_s3042, vbs:EGM51_04405

Subsystem: Fatty Acid Degradation